Pathway: Degradation of aromatic compounds - Staphylococcus aureus subsp. aureus ED133
KEGG pathway sue01220
Organism: Staphylococcus aureus subsp. aureus ED133 (Prokaryotes > Bacteria > Bacilli > Staphylococcus)
Genes are placed on KEGG's reference pathway by orthology. The organism may not use every step.
Class: Pathway map

[Reactions]
* Catechol => 2-Hydroxymuconate semialdehyde. Catechol + Oxygen <=> 2-Hydroxymuconate semialdehyde (R00816, EC 1.13.11.2). Catalysed by catechol 2,3-dioxygenase: SAOV_1195, SAOV_2566.
* Acetaldehyde => Acetyl-CoA. Acetaldehyde + CoA + NAD+ <=> Acetyl-CoA + NADH + H+ (R00228, EC 1.2.1.10). Catalysed by acetaldehyde dehydrogenase / alcohol dehydrogenase: SAOV_0095.
* 4-Methylcatechol => 2-Hydroxy-5-methyl-cis,cis-muconic semialdehyde. 4-Methylcatechol + Oxygen <=> 2-Hydroxy-5-methyl-cis,cis-muconic semialdehyde (R05295, EC 1.13.11.2). Catalysed by catechol 2,3-dioxygenase: SAOV_1195, SAOV_2566.
* 2,3-Dihydroxytoluene => 2-Hydroxy-6-keto-2,4-heptadienoate. 2,3-Dihydroxytoluene + Oxygen <=> 2-Hydroxy-6-keto-2,4-heptadienoate (R04089, EC 1.13.11.2). Catalysed by catechol 2,3-dioxygenase: SAOV_1195, SAOV_2566.
* 3-Vinylcatechol => 2-Hydroxy-6-oxoocta-2,4,7-trienoate. 3-Vinylcatechol + Oxygen <=> 2-Hydroxy-6-oxoocta-2,4,7-trienoate (R05404, EC 1.13.11.2). Catalysed by catechol 2,3-dioxygenase: SAOV_1195, SAOV_2566.
* 1-Hydroxymethylnaphthalene => 1-Naphthaldehyde. 1-Hydroxymethylnaphthalene + NAD+ <=> 1-Naphthaldehyde + NADH + H+ (R06917, EC 1.1.1.1). Catalysed by acetaldehyde dehydrogenase / alcohol dehydrogenase: SAOV_0095; alcohol dehydrogenase, propanol-preferring: SAOV_0640.
* (2-Naphthyl)methanol => 2-Naphthaldehyde. (2-Naphthyl)methanol + NAD+ <=> 2-Naphthaldehyde + NADH + H+ (R06927, EC 1.1.1.1). Catalysed by acetaldehyde dehydrogenase / alcohol dehydrogenase: SAOV_0095; alcohol dehydrogenase, propanol-preferring: SAOV_0640.
